Biotin metabolism - Haemophilus influenzae PittGG (nontypeable)
KEGG pathway hiq00780
Organism: Haemophilus influenzae PittGG (nontypeable) (Prokaryotes > Bacteria > other Gammaproteobacteria > Haemophilus)
The steps and any description are KEGG's general ones. This genome's genes are matched to them by orthology.
Only part of this genome's gene assignments is listed here.
Class: Metabolism > Metabolism of cofactors and vitamins

## Pimeloyl-ACP biosynthesis, BioC-BioH pathway, malonyl-ACP => pimeloyl-ACP (module M00572, complete in this genome)
1) Malonyl-[acyl-carrier protein] => Malonyl-[acp] methyl ester. S-Adenosyl-L-methionine + Malonyl-[acyl-carrier protein] <=> S-Adenosyl-L-homocysteine + Malonyl-[acp] methyl ester (R09543, EC 2.1.1.197). Catalysed by malonyl-CoA O-methyltransferase: CGSHiGG_00200.
2) Malonyl-[acp] methyl ester => 3-Ketoglutaryl-[acp] methyl ester. Malonyl-[acp] methyl ester + Malonyl-[acyl-carrier protein] <=> 3-Ketoglutaryl-[acp] methyl ester + CO2 + Acyl-carrier protein (R10115, EC 2.3.1.41). Catalysed by 3-oxoacyl-[acyl-carrier-protein] synthase I: CGSHiGG_00290.
3) 3-Ketoglutaryl-[acp] methyl ester => 3-Hydroxyglutaryl-[acp] methyl ester. 3-Ketoglutaryl-[acp] methyl ester + NADPH + H+ <=> 3-Hydroxyglutaryl-[acp] methyl ester + NADP+ (R10116, EC 1.1.1.100). Catalysed by 3-oxoacyl-[acyl-carrier protein] reductase: CGSHiGG_03370.
4) 3-Hydroxyglutaryl-[acp] methyl ester => Enoylglutaryl-[acp] methyl ester. 3-Hydroxyglutaryl-[acp] methyl ester <=> Enoylglutaryl-[acp] methyl ester + H2O (R10117, EC 4.2.1.59). Catalysed by 3-hydroxyacyl-[acyl-carrier-protein] dehydratase: CGSHiGG_08945.
5) Enoylglutaryl-[acp] methyl ester => Glutaryl-[acp] methyl ester. Enoylglutaryl-[acp] methyl ester + NADPH + H+ <=> Glutaryl-[acp] methyl ester + NADP+ (R10118, EC 1.3.1.10). Catalysed by enoyl-[acyl-carrier protein] reductase I: CGSHiGG_02410.
6) Glutaryl-[acp] methyl ester => 3-Ketopimeloyl-[acp] methyl ester. Glutaryl-[acp] methyl ester + Malonyl-[acyl-carrier protein] <=> 3-Ketopimeloyl-[acp] methyl ester + CO2 + Acyl-carrier protein (R10119, EC 2.3.1.41). Catalysed by 3-oxoacyl-[acyl-carrier-protein] synthase I: CGSHiGG_00290.
7) 3-Ketopimeloyl-[acp] methyl ester => 3-Hydroxypimeloyl-[acp] methyl ester. 3-Ketopimeloyl-[acp] methyl ester + NADPH + H+ <=> 3-Hydroxypimeloyl-[acp] methyl ester + NADP+ (R10120, EC 1.1.1.100). Catalysed by 3-oxoacyl-[acyl-carrier protein] reductase: CGSHiGG_03370.
8) 3-Hydroxypimeloyl-[acp] methyl ester => Enoylpimeloyl-[acp] methyl ester. 3-Hydroxypimeloyl-[acp] methyl ester <=> Enoylpimeloyl-[acp] methyl ester + H2O (R10121, EC 4.2.1.59). Catalysed by 3-hydroxyacyl-[acyl-carrier-protein] dehydratase: CGSHiGG_08945.
9) Enoylpimeloyl-[acp] methyl ester => Pimeloyl-[acyl-carrier protein] methyl ester. Enoylpimeloyl-[acp] methyl ester + NADPH + H+ <=> Pimeloyl-[acyl-carrier protein] methyl ester + NADP+ (R10122, EC 1.3.1.10). Catalysed by enoyl-[acyl-carrier protein] reductase I: CGSHiGG_02410.
10) Pimeloyl-[acyl-carrier protein] methyl ester => Pimeloyl-[acyl-carrier protein]. Pimeloyl-[acyl-carrier protein] methyl ester + H2O <=> Pimeloyl-[acyl-carrier protein] + Methanol (R09725, EC 3.1.1.85). Catalysed by pimeloyl-[acyl-carrier protein] methyl ester esterase: CGSHiGG_00195.

## Biotin biosynthesis, pimeloyl-ACP/CoA => biotin (module M00123, complete in this genome)
1) Pimeloyl-[acyl-carrier protein] => 8-Amino-7-oxononanoate. Pimeloyl-[acyl-carrier protein] + L-Alanine <=> 8-Amino-7-oxononanoate + Acyl-carrier protein + CO2 (R10124, EC 2.3.1.47). Catalysed by 8-amino-7-oxononanoate synthase: CGSHiGG_00190.
2) New starting compound: Pimeloyl-CoA => 8-Amino-7-oxononanoate. Pimeloyl-CoA + L-Alanine <=> 8-Amino-7-oxononanoate + CoA + CO2 (R03210, EC 2.3.1.47). Catalysed by 8-amino-7-oxononanoate synthase: CGSHiGG_00190.
3) 8-Amino-7-oxononanoate => 7,8-Diaminononanoate. S-Adenosyl-L-methionine + 8-Amino-7-oxononanoate <=> S-Adenosyl-4-methylthio-2-oxobutanoate + 7,8-Diaminononanoate (R03231, EC 2.6.1.62). Catalysed by adenosylmethionine---8-amino-7-oxononanoate aminotransferase: CGSHiGG_00185.
4) 7,8-Diaminononanoate => Dethiobiotin. ATP + 7,8-Diaminononanoate + CO2 <=> ADP + Orthophosphate + Dethiobiotin (R03182, EC 6.3.3.3). Catalysed by dethiobiotin synthetase: CGSHiGG_00205, CGSHiGG_01110.
5) Dethiobiotin => Biotin. Dethiobiotin + Sulfur donor + 2 S-Adenosyl-L-methionine + 2 e- + 2 H+ <=> Biotin + 2 L-Methionine + 2 5'-Deoxyadenosine (R01078, EC 2.8.1.6). Catalysed by biotin synthase: thiP (CGSHiGG_08725).

## Further reactions
  8-Amino-7-(carboxyamino)nonanoate => Dethiobiotin. 8-Amino-7-(carboxyamino)nonanoate + ATP <=> Dethiobiotin + ADP + Orthophosphate (R12934, EC 6.3.3.3). Catalysed by dethiobiotin synthetase: CGSHiGG_00205, CGSHiGG_01110.
  Biotin => Biotinyl-5'-AMP. ATP + Biotin <=> Diphosphate + Biotinyl-5'-AMP (R01074, EC 6.3.4.15). Catalysed by BirA family transcriptional regulator, biotin operon repressor / biotin---[acetyl-CoA-carboxylase] ligase: CGSHiGG_03730.
  Biotinyl-5'-AMP => Holo-[carboxylase]. Biotinyl-5'-AMP + Apo-[carboxylase] <=> AMP + Holo-[carboxylase] (R05145, EC 6.3.4.15). Catalysed by BirA family transcriptional regulator, biotin operon repressor / biotin---[acetyl-CoA-carboxylase] ligase: CGSHiGG_03730.

## Modules complete in this genome
  Biotin biosynthesis, pimeloyl-ACP/CoA => biotin (M00123)
  Pimeloyl-ACP biosynthesis, BioC-BioH pathway, malonyl-ACP => pimeloyl-ACP (M00572)
